Prevotella_sp._TF2-5_[PrespTF25_FD]-draft (thh32/MiMiC2): L-Ndelta-acetylornithine biosynthesis
Organism: Prevotella sp.
3 reactions and 2 genes.

reaction | equation | compartment | EC | gene rule | PMID
L-glutamate-5-semialdehyde:NADP+ 5-oxidoreductase (phosphorylating) | H+ + NADPH + L-Glutamyl 5-phosphate → Phosphate + NADP + L-Glutamate5-semialdehyde | cytosol | 1.2.1.41 | scaffold00001_306430_307635 | -
(S)-4-Amino-5-oxopentanoate:NADP+ 5-oxidoreductase | NADPH + L-Glutamyl 1-phosphate → Phosphate + NADP + L-Glutamate1-semialdehyde | cytosol | 1.2.1.41 | scaffold00001_306430_307635 | -
L-erythro-4-Hydroxyglutamate:NAD+ oxidoreductase | 2 H+ + NADH + 4-Hydroxy-L-glutamate ⇌ H2O + NAD + L-4-Hydroxyglutamatesemialdehyde | cytosol | 1.2.1.88, 1.5.1.12 | scaffold00011_43554_44972 | -

Genes: scaffold00001_306430_307635, scaffold00011_43554_44972